Purine metabolism in Corynebacterium urealyticum (strain ATCC 43042 / DSM 7109)
Subsystem of Path2Models BMID000000141382, a genome-scale metabolic model of Corynebacterium urealyticum (strain ATCC 43042 / DSM 7109). It holds 82 reactions and 104 genes.
The model assigns no subsystems; reactions are grouped by the KEGG pathway of their KEGG reaction, so a group may be only a fragment of its pathway. Arrows are two-way because the pipeline did not curate directions.

1. ATP:pyruvate 2-O-phosphotransferase (MNXR4545_i), EC 2.7.1.40
   pyruvate + ATP <-> H(+) + ADP + phosphoenolpyruvate  (intracellular)
   Genes: cur_1161 or cur_1371 or MetaCyc_GJ8Y_1190_MONOMER
   KEGG R00200

2. GTP:pyruvate 2-O-phosphotransferase (MNXR59149_i), EC 2.7.1.40
   H(+) + pyruvate + GTP <-> H(+) + GDP(2-) + phosphoenolpyruvate  (intracellular)
   Genes: cur_1161 or cur_1371
   KEGG R00430

3. 2'-Deoxyguanosine 5'-diphosphate:oxidized-thioredoxin 2'-oxidoreductase (MNXR55888_i), EC 1.17.4.1
   thioredoxin + GDP(2-) <-> thioredoxin disulfide + H2O + dGDP  (intracellular)
   Genes: cur_0128 or cur_1479 or cur_1481
   KEGG R02019

4. ATP:dGMP phosphotransferase (MNXR55214_i), EC 2.7.4.12, 2.7.4.8
   dGDP + ADP <-> ATP + dGMP(2-)  (intracellular)
   Genes: cur_0972
   KEGG R02090

5. 2'-Deoxyguanosine 5'-triphosphate diphosphohydrolase (MNXR3894_i), EC 3.5.4.25, 3.6.1.-, 3.6.1.19, 3.6.1.23, 3.6.1.55, 3.6.1.56
   H2O + dGTP(3-) <-> H(+) + diphosphate(3-) + dGMP(2-)  (intracellular)
   Genes: cur_1465
   KEGG R01855

6. 5-phosphoribosylamine:diphosphate phospho-alpha-D-ribosyltransferase (glutamate-amidating) (MNXR55597_i), EC 2.4.2.14
   H2O + L-glutamine zwitterion + 5-phosphoribosyl diphosphate <-> diphosphate(3-) + 5-phosphonato-D-ribosylaminium(1-) + L-glutamate  (intracellular)
   Genes: cur_1617 or MetaCyc_GJ8Y_1665_MONOMER
   KEGG R01072

7. Xanthosine-5'-phosphate:L-glutamine amido-ligase (AMP-forming) (MNXR32727_i), EC 6.3.4.1, 6.3.5.2
   H2O + 5'-xanthylate(2-) + ATP + L-glutamine zwitterion <-> 2 H(+) + diphosphate(3-) + GMP(3-) + AMP + L-glutamate  (intracellular)
   Genes: cur_0401 or MetaCyc_GJ8Y_1269_MONOMER or MetaCyc_GJ8Y_411_MONOMER
   KEGG R01231

8. 5'-Phosphoribosylformylglycinamide:L-glutamine amido-ligase (ADP-forming) (MNXR55855_i), EC 6.3.5.3
   H2O + ATP + L-glutamine zwitterion + N(2)-formyl-N(1)-(5-phospho-D-ribosyl)glycinamide(2-) <-> H(+) + 2-(Formamido)-N1-(5-prime-phosphoribosyl)acetamidine + ADP + L-glutamate + phosphate  (intracellular)
   Genes: cur_1621 or cur_1622 or cur_1623 or MetaCyc_GJ8Y_1669_MONOMER or MetaCyc_GJ8Y_1670_MONOMER
   KEGG R04463

9. 2-(Formamido)-N1-(5-phosphoribosyl)acetamidine cyclo-ligase (ADP-forming) (MNXR55853_i), EC 6.3.3.1
   H(+) + ATP + 2-(Formamido)-N1-(5-prime-phosphoribosyl)acetamidine <-> H(+) + 5-amino-1-(5-phosphonato-D-ribosyl)imidazol-3-ium + ADP + phosphate  (intracellular)
   Genes: cur_1616 or MetaCyc_GJ8Y_1664_MONOMER
   KEGG R04208

10. 5-amino-1-(5-phospho-D-ribosyl)imidazole:carbon-dioxide ligase (ADP-forming) (MNXR590_i), EC 6.3.4.18
   2 H(+) + 5-carboxylatoamino-1-(5-O-phosphonato-D-ribosyl)imidazole(3-) + ADP + phosphate <-> ATP + 5-amino-1-(5-phosphonato-D-ribosyl)imidazol-3-ium + bicarbonate  (intracellular)
   Genes: cur_0454 or MetaCyc_GJ8Y_464_MONOMER
   KEGG R07404

11. 1-(5-phospho-D-ribosyl)-5-amino-4-imidazolecarboxylate carboxy-lyase (MNXR592_i), EC 4.1.1.21
   2 H(+) + 5-amino-1-(5-phosphonato-D-ribosyl)imidazole-4-carboxylate <-> CO(2) + 5-amino-1-(5-phosphonato-D-ribosyl)imidazol-3-ium  (intracellular)
   Genes: MetaCyc_GJ8Y_464_MONOMER or MetaCyc_GJ8Y_465_MONOMER
   KEGG R04209

12. Urea amidohydrolase (MNXR5297_i), EC 3.5.1.5
   2 H(+) + urea + H2O <-> CO(2) + 2 NH4(+)  (intracellular)
   Genes: cur_1771 or cur_1772 or cur_1773 or MetaCyc_GJ8Y_1819_MONOMER or MetaCyc_GJ8Y_1820_MONOMER or MetaCyc_GJ8Y_1821_MONOMER or MetaCyc_GJ8Y_1825_MONOMER
   KEGG R00131

13. ATP:carbamate phosphotransferase (MNXR1064_i), EC 2.7.2.2
   2 H(+) + carbamoyl phosphate(2-) + ADP <-> CO(2) + NH4(+) + ATP  (intracellular)
   KEGG R00150

14. Deoxyadenosine aminohydrolase (MNXR1403_i), EC 3.5.4.17, 3.5.4.4
   H(+) + H2O + 2'-deoxyadenosine <-> NH4(+) + 2'-deoxyinosine  (intracellular)
   Genes: cur_0431 or MetaCyc_GJ8Y_441_MONOMER or MetaCyc_GJ8Y_1986_MONOMER
   KEGG R02556

15. Deoxyinosine:orthophosphate ribosyltransferase (MNXR4527_i), EC 2.4.2.1, 2.4.2.4
   hypoxanthine + 2-deoxy-alpha-D-ribose 1-phosphate(2-) <-> phosphate + 2'-deoxyinosine  (intracellular)
   Genes: cur_0441
   KEGG R02748

16. Adenosine aminohydrolase (MNXR466_i), EC 3.5.4.4
   H(+) + H2O + adenosine <-> NH4(+) + inosine  (intracellular)
   Genes: cur_0431 or MetaCyc_GJ8Y_441_MONOMER or MetaCyc_GJ8Y_1986_MONOMER
   KEGG R01560

17. inosine:phosphate alpha-D-ribosyltransferase (MNXR4526_i), EC 2.4.2.1, 2.4.2.15, 2.4.2.44
   hypoxanthine + alpha-D-ribose 1-phosphate(2-) <-> inosine + phosphate  (intracellular)
   Genes: cur_0441
   KEGG R01863

18. Inosine ribohydrolase (MNXR56144_i), EC 3.2.2.1, 3.2.2.2, 3.2.2.8
   H2O + inosine <-> hypoxanthine + beta-D-ribose  (intracellular)
   Genes: cur_2003
   KEGG R01770

19. Adenosine ribohydrolase (MNXR56080_i), EC 3.2.2.1, 3.2.2.7, 3.2.2.8
   H2O + adenosine <-> adenine + beta-D-ribose  (intracellular)
   Genes: cur_2003 or cur_0441
   KEGG R01245

20. Guanosine ribohydrolase (MNXR56161_i), EC 3.2.2.1, 3.2.2.2, 3.2.2.8
   H2O + guanosine <-> guanine + beta-D-ribose  (intracellular)
   Genes: cur_2003
   KEGG R01677

21. Xanthosine ribohydrolase (MNXR56361_i), EC 3.2.2.1
   H2O + xanthosine <-> 9H-xanthine + beta-D-ribose  (intracellular)
   Genes: cur_2003
   KEGG R02143

22. Xanthosine:orthophosphate ribosyltransferase (MNXR4528_i), EC 2.4.2.-, 2.4.2.1
   9H-xanthine + alpha-D-ribose 1-phosphate(2-) <-> xanthosine + phosphate  (intracellular)
   Genes: cur_0441 or MetaCyc_GJ8Y_451_MONOMER
   KEGG R02297

23. Xanthosine 5'-phosphate phosphohydrolase (MNXR3872_i), EC 3.1.3.5
   H2O + 5'-xanthylate(2-) <-> xanthosine + phosphate  (intracellular)
   KEGG R02719

24. XMP:pyrophosphate phosphoribosyltransferase (MNXR56050_i), EC 2.4.2.22, 2.4.2.8
   9H-xanthine + 5-phosphoribosyl diphosphate <-> diphosphate(3-) + 5'-xanthylate(2-)  (intracellular)
   Genes: cur_1703
   KEGG R02142

25. ATP diphosphate-lyase (cyclizing; 3',5'-cyclic-AMP-forming) (MNXR485_i), EC 4.6.1.1
   ATP <-> diphosphate(3-) + 3',5'-cyclic AMP(1-)  (intracellular)
   Genes: cur_1848 or MetaCyc_GJ8Y_1898_MONOMER
   KEGG R00089

26. ATP:polynucleotide adenylyltransferase (MNXR59150_i), EC 2.7.7.19, 2.7.7.48, 2.7.7.6
   ATP + A 3'-phosphopolynucleotide <-> diphosphate(3-) + A 3'-phosphopolynucleotide  (intracellular)
   Genes: cur_0300 or cur_0301 or cur_0361 or cur_0973
   KEGG R00435

27. polyribonucleotide:phosphate adenylyltransferase (MNXR59152_i), EC 2.7.7.8
   A 3'-phosphopolynucleotide + phosphate <-> A 3'-phosphopolynucleotide + ADP  (intracellular)
   Genes: cur_0859
   KEGG R00437

28. polyribonucleotide:phosphate guanylyltransferase (MNXR59154_i), EC 2.7.7.8
   A 3'-phosphopolynucleotide + phosphate <-> GDP(2-) + A 3'-phosphopolynucleotide  (intracellular)
   Genes: cur_0859
   KEGG R00439

29. GTP:RNA guanylyltransferase (DNA-directed) (MNXR59156_i), EC 2.7.7.48, 2.7.7.6
   A 3'-phosphopolynucleotide + GTP <-> diphosphate(3-) + A 3'-phosphopolynucleotide  (intracellular)
   Genes: cur_0300 or cur_0301 or cur_0361 or cur_0973
   KEGG R00441

30. Deoxyadenosine 5'-triphosphate:DNA deoxynucleotidyltransferase (DNA-directed) (MNXR14582_i), EC 2.7.7.7
   diphosphate(3-) + DNA <-> dATP + DNA  (intracellular)
   Genes: cur_0002 or cur_0731 or cur_0766 or cur_1143 or cur_1180 or cur_1186 or cur_1357 or cur_1847 or cur_1906 or cur_1913
   KEGG R00375

31. 2'-Deoxyadenosine 5'-triphosphate:oxydized-thioredoxin 2'-oxidoreductase (MNXR4645_i), EC 1.17.4.2
   thioredoxin + ATP <-> thioredoxin disulfide + H2O + dATP  (intracellular)
   Genes: cur_0305
   KEGG R02014

32. ATP:dADP phosphotransferase (MNXR55765_i), EC 2.7.4.6
   ATP + dADP <-> dATP + ADP  (intracellular)
   Genes: cur_1371 or cur_1161 or MetaCyc_GJ8Y_1404_MONOMER
   KEGG R01137

33. dATP:pyruvate 2-O-phosphotransferase (MNXR59224_i), EC 2.7.1.40
   pyruvate + dATP <-> H(+) + dADP + phosphoenolpyruvate  (intracellular)
   Genes: cur_1161 or cur_1371
   KEGG R01138

34. 2'-Deoxyadenosine 5'-diphosphate:oxidized-thioredoxin 2'-oxidoreductase (MNXR55886_i), EC 1.17.4.1
   thioredoxin + ADP <-> thioredoxin disulfide + H2O + dADP  (intracellular)
   Genes: cur_0128 or cur_1479 or cur_1481 or MetaCyc_GJ8Y_134_MONOMER or MetaCyc_GJ8Y_1518_MONOMER or MetaCyc_GJ8Y_1520_MONOMER
   KEGG R02017

35. ATP:dAMP phosphotransferase (MNXR55198_i), EC 2.7.4.11, 2.7.4.3
   dADP + ADP <-> ATP + dAMP  (intracellular)
   Genes: cur_0355
   KEGG R01547

36. 2'-Deoxyguanosine 5'-triphosphate:oxydized-thioredoxin 2'-oxidoreductase (MNXR4647_i), EC 1.17.4.2
   thioredoxin + GTP <-> thioredoxin disulfide + H2O + dGTP(3-)  (intracellular)
   Genes: cur_0305
   KEGG R02020

37. ATP:dGDP phosphotransferase (MNXR55762_i), EC 2.7.4.6
   H(+) + ATP + dGDP <-> dGTP(3-) + ADP  (intracellular)
   Genes: cur_1371 or cur_1161 or MetaCyc_GJ8Y_1404_MONOMER
   KEGG R01857

38. Deoxyguanosine 5'-triphosphate:DNA deoxynucleotidyltransferase (DNA-directed) (MNXR14583_i), EC 2.7.7.7
   diphosphate(3-) + DNA <-> dGTP(3-) + DNA  (intracellular)
   Genes: cur_0002 or cur_0731 or cur_0766 or cur_1143 or cur_1180 or cur_1186 or cur_1357 or cur_1847 or cur_1906 or cur_1913
   KEGG R00376

39. dGTP triphosphohydrolase (MNXR3905_i), EC 3.1.5.1
   H2O + dGTP(3-) <-> H(+) + triphosphate(4-) + 2'-deoxyguanosine  (intracellular)
   Genes: cur_1320
   KEGG R01856

40. Deoxyguanosine:orthophosphate ribosyltransferase (MNXR4525_i), EC 2.4.2.1, 2.4.2.4
   guanine + 2-deoxy-alpha-D-ribose 1-phosphate(2-) <-> 2'-deoxyguanosine + phosphate  (intracellular)
   Genes: cur_0441
   KEGG R01969

41. dGTP:pyruvate 2-O-phosphotransferase (MNXR59293_i), EC 2.7.1.40
   pyruvate + dGTP(3-) <-> H(+) + dGDP + phosphoenolpyruvate  (intracellular)
   Genes: cur_1161 or cur_1371
   KEGG R01858

42. AMP:diphosphate phospho-D-ribosyltransferase (MNXR54984_i), EC 2.4.2.7, 2.4.2.8
   adenine + 5-phosphoribosyl diphosphate <-> diphosphate(3-) + AMP  (intracellular)
   Genes: cur_0942 or MetaCyc_GJ8Y_965_MONOMER
   KEGG R00190

43. Xanthosine-5'-phosphate:ammonia ligase (AMP-forming) (MNXR2788_i), EC 6.3.4.1, 6.3.5.2
   2 H(+) + diphosphate(3-) + GMP(3-) + AMP <-> NH4(+) + 5'-xanthylate(2-) + ATP  (intracellular)
   Genes: cur_0401 or MetaCyc_GJ8Y_411_MONOMER
   KEGG R01230

44. Guanine aminohydrolase (MNXR2844_i), EC 3.5.4.3
   H(+) + H2O + guanine <-> NH4(+) + 9H-xanthine  (intracellular)
   KEGG R01676

45. IMP:NAD+ oxidoreductase (MNXR3100_i), EC 1.1.1.205
   H(+) + NADH(2-) + 5'-xanthylate(2-) <-> IMP(2-) + H2O + NAD(+)  (intracellular)
   Genes: cur_0396 or cur_0397 or MetaCyc_GJ8Y_407_MONOMER or MetaCyc_GJ8Y_406_MONOMER
   KEGG R01130

46. IMP:L-aspartate ligase (GDP-forming) (MNXR54990_i), EC 6.3.4.4
   H(+) + IMP(2-) + L-aspartate(1-) + GTP <-> 2 H(+) + GDP(2-) + N(6)-(1,2-dicarboxylatoethyl)-AMP(4-) + phosphate  (intracellular)
   Genes: cur_1780 or MetaCyc_GJ8Y_1828_MONOMER
   KEGG R01135

47. N6-(1,2-dicarboxyethyl)AMP AMP-lyase (fumarate-forming) (MNXR514_i), EC 4.3.2.2
   AMP + fumarate(2-) <-> N(6)-(1,2-dicarboxylatoethyl)-AMP(4-)  (intracellular)
   Genes: cur_1629 or MetaCyc_GJ8Y_1677_MONOMER
   KEGG R01083

48. ATP:GMP phosphotransferase (MNXR55568_i), EC 2.7.4.8
   H(+) + GMP(3-) + ATP <-> GDP(2-) + ADP  (intracellular)
   Genes: cur_0972 or MetaCyc_GJ8Y_995_MONOMER
   KEGG R00332

49. ATP:GDP phosphotransferase (MNXR55757_i), EC 2.7.4.6, 2.7.4.8
   H(+) + GTP + ADP <-> ATP + GDP(2-)  (intracellular)
   Genes: cur_1371 or cur_1161 or MetaCyc_GJ8Y_1404_MONOMER
   KEGG R00330

50. GTP phosphohydrolase (MNXR55786_i), EC 3.6.1.15, 3.6.1.3, 3.6.1.5, 3.6.5.-, 3.6.5.1, 3.6.5.2, 3.6.5.3, 3.6.5.4, 3.6.5.5, 3.6.5.6, 3.6.5.n1
   H(+) + H2O + GTP <-> H(+) + GDP(2-) + phosphate  (intracellular)
   Genes: MetaCyc_GJ8Y_1399_MONOMER or MetaCyc_GJ8Y_1326_MONOMER or MetaCyc_GJ8Y_319_MONOMER or MetaCyc_GJ8Y_320_MONOMER
   KEGG R00335

51. guanosine-3',5'-bis(diphosphate) 3'-diphosphohydrolase (MNXR55843_i), EC 3.1.7.2
   H(+) + guanosine 3',5'-bis(diphosphate) + H2O <-> diphosphate(3-) + GDP(2-)  (intracellular)
   Genes: MetaCyc_GJ8Y_966_MONOMER
   KEGG R00336

52. IMP:diphosphate phospho-D-ribosyltransferase (MNXR55640_i), EC 2.4.2.8
   hypoxanthine + 5-phosphoribosyl diphosphate <-> diphosphate(3-) + IMP(2-)  (intracellular)
   Genes: cur_1703 or MetaCyc_GJ8Y_1751_MONOMER
   KEGG R01132

53. Inosine 5'-triphosphate pyrophosphohydrolase (MNXR3904_i), EC 3.6.1.-, 3.6.1.19, 3.6.1.8
   H2O + ITP(3-) <-> H(+) + diphosphate(3-) + IMP(2-)  (intracellular)
   Genes: cur_1465
   KEGG R00720

54. IMP 1,2-hydrolase (decyclizing) (MNXR3099_i), EC 2.1.2.3, 3.5.4.10
   IMP(2-) + H2O <-> 5-formamido-1-(5-phospho-D-ribosyl)imidazole-4-carboxamide(2-)  (intracellular)
   Genes: cur_0534 or MetaCyc_GJ8Y_545_MONOMER
   KEGG R01127

55. 10-Formyltetrahydrofolate:5'-phosphoribosyl-5-amino-4-imidazolecarboxamide formyltransferase (MNXR588_i), EC 2.1.2.3
   10-formyltetrahydrofolate(2-) + 5-amino-1-(5-phospho-D-ribosyl)imidazole-4-carboxamide(2-) <-> 5-formamido-1-(5-phospho-D-ribosyl)imidazole-4-carboxamide(2-) + (6S)-5,6,7,8-tetrahydrofolate  (intracellular)
   Genes: cur_0534 or cur_0533 or cur_1085 or cur_1761 or MetaCyc_GJ8Y_545_MONOMER
   KEGG R04560

56. 5-formaminoimidazole-4-carboxamide-1-beta-D-ribofuranosyl 5'-monophosphate synthetase (MNXR589_i), EC 6.3.4.-
   ATP + 5-amino-1-(5-phospho-D-ribosyl)imidazole-4-carboxamide(2-) + formate <-> 5-formamido-1-(5-phospho-D-ribosyl)imidazole-4-carboxamide(2-) + ADP + phosphate  (intracellular)
   Genes: cur_0534
   KEGG R06975

57. 10-Formyltetrahydrofolate:5'-phosphoribosylglycinamide formyltransferase (MNXR2551_i), EC 2.1.2.2
   H(+) + N(2)-formyl-N(1)-(5-phospho-D-ribosyl)glycinamide(2-) + (6S)-5,6,7,8-tetrahydrofolate <-> 10-formyltetrahydrofolate(2-) + N(1)-(5-phospho-D-ribosyl)glycinamide(1-)  (intracellular)
   Genes: cur_0533 or cur_1761 or cur_0534 or cur_1085 or MetaCyc_GJ8Y_544_MONOMER
   KEGG R04325

58. 5-Phospho-D-ribosylamine:glycine ligase (ADP-forming) (MNXR4421_i), EC 6.3.4.13
   H(+) + N(1)-(5-phospho-D-ribosyl)glycinamide(1-) + ADP + phosphate <-> glycine + ATP + 5-phosphonato-D-ribosylaminium(1-)  (intracellular)
   Genes: cur_1631 or MetaCyc_GJ8Y_1679_MONOMER
   KEGG R04144

59. 5'-Inosinate phosphoribohydrolase (MNXR56494_i), EC 3.2.2.12
   hypoxanthine + D-ribose 5-phosphate <-> IMP(2-) + H2O  (intracellular)
   Genes: cur_1703
   KEGG R01128

60. GMP:diphosphate 5-phospho-alpha-D-ribosyltransferase (MNXR55611_i), EC 2.4.2.22, 2.4.2.7, 2.4.2.8
   guanine + 5-phosphoribosyl diphosphate <-> diphosphate(3-) + GMP(3-)  (intracellular)
   Genes: cur_1703 or cur_0942 or MetaCyc_GJ8Y_1751_MONOMER
   KEGG R01229

61. GTP diphosphohydrolase (diphosphate-forming) (MNXR3897_i), EC 3.5.4.25, 3.6.1.19, 3.6.1.55, 3.6.1.8, 3.6.1.9
   H2O + GTP <-> H(+) + diphosphate(3-) + GMP(3-)  (intracellular)
   Genes: cur_1465
   KEGG R00426

62. Guanosine 5'-monophosphate phosphohydrolase (MNXR3882_i), EC 3.1.3.1, 3.1.3.2, 3.1.3.25, 3.1.3.31, 3.1.3.5, 3.1.3.6, 3.6.1.11
   guanosine + phosphate <-> GMP(3-) + H2O  (intracellular)
   Genes: MetaCyc_GJ8Y_1124_MONOMER
   KEGG R01227

63. ATP:sulfate adenylyltransferase (MNXR4764_i), EC 2.7.7.4
   H(+) + ATP + sulfate <-> diphosphate(3-) + adenosine 5'-phosphosulfate  (intracellular)
   Genes: cur_1742 or cur_1743 or MetaCyc_GJ8Y_1790_MONOMER or MetaCyc_GJ8Y_1791_MONOMER
   KEGG R00529

64. ATP:adenylylsulfate 3'-phosphotransferase (MNXR513_i), EC 2.7.1.25
   H(+) + 3'-phosphoadenosine-5'-phosphosulfate + ADP <-> adenosine 5'-phosphosulfate + ATP  (intracellular)
   Genes: cur_1519 or MetaCyc_GJ8Y_1790_MONOMER
   KEGG R00509

65. XTP pyrophosphohydrolase (MNXR3896_i), EC 3.6.1.-, 3.6.1.19
   H(+) + diphosphate(3-) + 5'-xanthylate(2-) <-> XTP(3-) + H2O  (intracellular)
   Genes: cur_1465
   KEGG R02720

66. 2'-Deoxyinosine-5'-triphosphate pyrophosphohydrolase (MNXR55792_i), EC 3.6.1.-, 3.6.1.19
   dITP + H2O <-> H(+) + diphosphate(3-) + dIMP  (intracellular)
   Genes: cur_1465
   KEGG R03531

67. GTP diphosphate-lyase (cyclizing; 3',5'-cyclic-GMP-forming) (MNXR2843_i), EC 4.6.1.1, 4.6.1.2
   diphosphate(3-) + 3',5'-cyclic GMP(1-) <-> GTP  (intracellular)
   Genes: cur_1848
   KEGG R00434

68. 1-(5'-Phosphoribosyl)-5-amino-4-imidazolecarboxamide:pyrophosphate phosphoribosyltransferase (MNXR54985_i), EC 2.4.2.7
   5-phosphoribosyl diphosphate + 5-amino-4-imidazolecarboxyamide <-> diphosphate(3-) + 5-amino-1-(5-phospho-D-ribosyl)imidazole-4-carboxamide(2-)  (intracellular)
   Genes: cur_0942
   KEGG R04378

69. 1-(5'-Phosphoribosyl)-5-amino-4-(N-succinocarboxamide)-imidazole AMP-lyase (MNXR515_i), EC 4.3.2.2
   (2S)-2-[5-amino-1-(5-O-phosphonato-beta-D-ribosyl)imidazole-4-carboxamido]succinate <-> 5-amino-1-(5-phospho-D-ribosyl)imidazole-4-carboxamide(2-) + fumarate(2-)  (intracellular)
   Genes: cur_1629 or MetaCyc_GJ8Y_1677_MONOMER
   KEGG R04559

70. guanosine:phosphate alpha-D-ribosyltransferase (MNXR4524_i), EC 2.4.2.1, 2.4.2.15
   guanine + alpha-D-ribose 1-phosphate(2-) <-> guanosine + phosphate  (intracellular)
   Genes: cur_0441
   KEGG R02147

71. Adenosine:phosphate alpha-D-ribosyltransferase (MNXR4522_i), EC 2.4.2.1, 2.4.2.28
   adenosine + phosphate <-> adenine + alpha-D-ribose 1-phosphate(2-)  (intracellular)
   Genes: cur_0441 or cur_2003 or MetaCyc_GJ8Y_451_MONOMER
   KEGG R01561

72. Deoxyadenosine:orthophosphate ribosyltransferase (MNXR4523_i), EC 2.4.2.1, 2.4.2.4
   adenine + 2-deoxy-alpha-D-ribose 1-phosphate(2-) <-> 2'-deoxyadenosine + phosphate  (intracellular)
   Genes: cur_0441 or MetaCyc_GJ8Y_451_MONOMER
   KEGG R02557

73. ATP:D-ribose-5-phosphate diphosphotransferase (MNXR55861_i), EC 2.7.6.1
   H(+) + AMP + 5-phosphoribosyl diphosphate <-> ATP + D-ribose 5-phosphate  (intracellular)
   Genes: cur_0581 or MetaCyc_GJ8Y_592_MONOMER
   KEGG R01049

74. 1-(5-Phosphoribosyl)-5-amino-4-carboxyimidazole:L-aspartate ligase (ADP-forming) (MNXR4425_i), EC 6.3.2.6
   H(+) + (2S)-2-[5-amino-1-(5-O-phosphonato-beta-D-ribosyl)imidazole-4-carboxamido]succinate + ADP + phosphate <-> ATP + L-aspartate(1-) + 5-amino-1-(5-phosphonato-D-ribosyl)imidazole-4-carboxylate  (intracellular)
   Genes: cur_1626 or MetaCyc_GJ8Y_1671_MONOMER or MetaCyc_GJ8Y_1674_MONOMER
   KEGG R04591

75. 5-carboxyamino-1-(5-phospho-D-ribosyl)imidazole carboxymutase (MNXR591_i), EC 5.4.99.18
   5-amino-1-(5-phosphonato-D-ribosyl)imidazole-4-carboxylate <-> 5-carboxylatoamino-1-(5-O-phosphonato-D-ribosyl)imidazole(3-)  (intracellular)
   Genes: cur_0455 or MetaCyc_GJ8Y_465_MONOMER
   KEGG R07405

76. ATP:ADP phosphatransferase (MNXR883_i), EC 2.4.2.12, 2.7.4.6, 3.6.4.10
   ATP + ADP <-> ATP + ADP  (intracellular)
   Genes: cur_1371 or cur_1161
   KEGG R00124

77. ATP:AMP phosphotransferase (MNXR479_i), EC 2.7.4.3
   AMP + ATP <-> 2 ADP  (intracellular)
   Genes: cur_0355 or MetaCyc_GJ8Y_365_MONOMER
   KEGG R00127

78. ATP:IDP phosphotransferase (MNXR55766_i), EC 2.7.4.6
   H(+) + ATP + IDP <-> ITP(3-) + ADP  (intracellular)
   Genes: cur_1371
   KEGG R00722

79. guanosine 3'-diphosphate 5'-triphosphate 5'-phosphohydrolase (MNXR55609_i), EC 3.6.1.11, 3.6.1.40
   2 H(+) + guanosine 3',5'-bis(diphosphate) + phosphate <-> H(+) + guanosine 3'-diphosphate 5'-triphosphate + H2O  (intracellular)
   Genes: cur_0217 or cur_0592
   KEGG R03409

80. ATP:GTP 3'-diphosphotransferase (MNXR55610_i), EC 2.7.6.5
   H(+) + AMP + guanosine 3'-diphosphate 5'-triphosphate <-> ATP + GTP  (intracellular)
   Genes: cur_0943 or MetaCyc_GJ8Y_966_MONOMER
   KEGG R00429

81. ATP:dIDP phosphotransferase (MNXR55758_i), EC 2.7.4.6
   dIDP + ATP <-> dITP + ADP  (intracellular)
   Genes: cur_1371
   KEGG R03530

82. ATP phosphohydrolase (MNXR892_i), EC 3.6.3.6
   H2O + ATP <-> H(+) + ADP + phosphate  (intracellular)
   Genes: MetaCyc_GJ8Y_1064_MONOMER or MetaCyc_GJ8Y_701_MONOMER
   KEGG R00086

Genes: cur_1161, cur_1371, MetaCyc_GJ8Y_1190_MONOMER, cur_0581, MetaCyc_GJ8Y_592_MONOMER, cur_0128, cur_1479, cur_1481, cur_1617, MetaCyc_GJ8Y_1665_MONOMER, cur_1631, MetaCyc_GJ8Y_1679_MONOMER, cur_0533, cur_1761, cur_0534, cur_1085, MetaCyc_GJ8Y_544_MONOMER, cur_1616, MetaCyc_GJ8Y_1664_MONOMER, MetaCyc_GJ8Y_545_MONOMER, cur_1629, MetaCyc_GJ8Y_1677_MONOMER, cur_1626, MetaCyc_GJ8Y_1671_MONOMER, MetaCyc_GJ8Y_1674_MONOMER, cur_0859, cur_1848, MetaCyc_GJ8Y_1898_MONOMER, cur_0300, cur_0301, cur_0361, cur_0973, cur_0305, cur_0002, cur_0731, cur_0766, cur_1143, cur_1180, cur_1186, cur_1357, cur_1847, cur_1906, cur_1913, MetaCyc_GJ8Y_1404_MONOMER, MetaCyc_GJ8Y_134_MONOMER, MetaCyc_GJ8Y_1518_MONOMER, MetaCyc_GJ8Y_1520_MONOMER, cur_0355, MetaCyc_GJ8Y_365_MONOMER, cur_1780, MetaCyc_GJ8Y_1828_MONOMER, cur_0942, MetaCyc_GJ8Y_965_MONOMER, cur_0431, MetaCyc_GJ8Y_441_MONOMER, MetaCyc_GJ8Y_1986_MONOMER, cur_0441, MetaCyc_GJ8Y_451_MONOMER, cur_2003, cur_0396, cur_0397, MetaCyc_GJ8Y_407_MONOMER, MetaCyc_GJ8Y_406_MONOMER, cur_0401, MetaCyc_GJ8Y_411_MONOMER, MetaCyc_GJ8Y_1269_MONOMER, cur_1703, MetaCyc_GJ8Y_1751_MONOMER, cur_0972, MetaCyc_GJ8Y_995_MONOMER, cur_1771, cur_1772, cur_1773, MetaCyc_GJ8Y_1819_MONOMER, MetaCyc_GJ8Y_1820_MONOMER, MetaCyc_GJ8Y_1821_MONOMER, MetaCyc_GJ8Y_1825_MONOMER, cur_0217, cur_0592, cur_0943, MetaCyc_GJ8Y_966_MONOMER, cur_1742, cur_1743, MetaCyc_GJ8Y_1790_MONOMER, MetaCyc_GJ8Y_1791_MONOMER, cur_1621, cur_1622, cur_1623, MetaCyc_GJ8Y_1669_MONOMER, MetaCyc_GJ8Y_1670_MONOMER, cur_1465, cur_1320, cur_0454, MetaCyc_GJ8Y_464_MONOMER, cur_0455, MetaCyc_GJ8Y_465_MONOMER, cur_1519, MetaCyc_GJ8Y_1399_MONOMER, MetaCyc_GJ8Y_1326_MONOMER, MetaCyc_GJ8Y_319_MONOMER, MetaCyc_GJ8Y_320_MONOMER, MetaCyc_GJ8Y_1064_MONOMER, MetaCyc_GJ8Y_701_MONOMER, MetaCyc_GJ8Y_1124_MONOMER